Lactobacillus jensenii SJ-7A-US (Tjmoutinho/Lactobacillus): Benzoate degradation
Organism: Lactobacillus jensenii
3 reactions and 2 genes.
The model file names no subsystems; reactions are grouped by the subsystem or pathway that their identifiers have in BiGG, VMH, KEGG or MetaCyc, so a group may be only a fragment of its pathway.

- NADP + (S)-3-Hydroxybutyryl-CoA <-> NADPH + H+ + Acetoacetyl-CoA in the cytosol. (S)-3-Hydroxybutanoyl-CoA:NADP+ oxidoreductase (EC 1.1.1.157), encoded by 575607_._3_._peg_._1382 or 575607_._3_._peg_._1382.
- H+ + 4-Carboxymuconolactone -> CO2 + 3-oxoadipate-enol-lactone in the cytosol. 4-Carboxymuconolactone carboxy-lyase (EC 4.1.1.44), encoded by 575607_._3_._peg_._610.
- H2O + NAD + CO2 + Quinol -> NADH + O2 + 2 H+ + 4-Hydroxybenzoate in the cytosol. 4-hydroxybenzoate,NADH:oxygen oxidoreductase (1-hydroxylating, decarboxylating) (EC 1.14.13.64), no gene assigned.

Genes: 575607_._3_._peg_._1382, 575607_._3_._peg_._610